Pathway: Glycine, serine and threonine metabolism - Planococcus sp. PAMC 21323
KEGG pathway pln00260
Organism: Planococcus sp. PAMC 21323 (Prokaryotes > Bacteria > Bacilli > Planococcus)
Genes are placed on KEGG's reference pathway by orthology. The organism may not use every step.
Class: Metabolism > Amino acid metabolism

Serine is derived from 3-phospho-D-glycerate, an intermediate of glycolysis, and glycine is derived from serine. Threonine is an essential amino acid, which animals cannot synthesize. In bacteria and plants, threonine is derived from aspartate.

Threonine biosynthesis, aspartate => homoserine => threonine (module M00018, complete in this genome)
1. L-Aspartate => 4-Phospho-L-aspartate. ATP + L-Aspartate <=> ADP + 4-Phospho-L-aspartate (R00480, EC 2.7.2.4). Catalysed by aspartate kinase: Plano_1158, Plano_2174.
2. 4-Phospho-L-aspartate => L-Aspartate 4-semialdehyde. L-Aspartate 4-semialdehyde + Orthophosphate + NADP+ <=> 4-Phospho-L-aspartate + NADPH + H+ (R02291, EC 1.2.1.11). Catalysed by aspartate-semialdehyde dehydrogenase: Plano_1874.
3. L-Aspartate 4-semialdehyde <=> L-Homoserine. L-Homoserine + NAD+ <=> L-Aspartate 4-semialdehyde + NADH + H+ (R01773, EC 1.1.1.3). Catalysed by homoserine dehydrogenase: Plano_2173. Alternatively: L-Homoserine + NADP+ <=> L-Aspartate 4-semialdehyde + NADPH + H+ (R01775, EC 1.1.1.3). Catalysed by homoserine dehydrogenase: Plano_2173.
4. L-Homoserine => O-Phospho-L-homoserine. ATP + L-Homoserine <=> ADP + O-Phospho-L-homoserine (R01771, EC 2.7.1.39). Catalysed by homoserine kinase: Plano_2171.
5. O-Phospho-L-homoserine => L-Threonine. O-Phospho-L-homoserine + H2O <=> L-Threonine + Orthophosphate (R01466, EC 4.2.3.1). Catalysed by threonine synthase: Plano_2172.

Glycine cleavage system (module M00621, complete in this genome)
1. Glycine + Lipoylprotein <=> [Protein]-S8-aminomethyldihydrolipoyllysine + CO2 (R03425, EC 1.4.4.2). Catalysed by glycine cleavage system P protein (glycine dehydrogenase) subunit 1: Plano_1338; glycine cleavage system P protein (glycine dehydrogenase) subunit 2: Plano_1339.
2. [Protein]-S8-aminomethyldihydrolipoyllysine + Tetrahydrofolate <=> Dihydrolipoylprotein + 5,10-Methylenetetrahydrofolate + Ammonia (R04125, EC 2.1.2.10). Catalysed by glycine cleavage system T protein (aminomethyltransferase): Plano_1337.
3. Dihydrolipoylprotein => Lipoylprotein. Dihydrolipoylprotein + NAD+ <=> Lipoylprotein + NADH + H+ (R03815, EC 1.8.1.4). Catalysed by dihydrolipoyl dehydrogenase: Plano_1366, Plano_2022.
4. From the substrate of step 2: Glycine + Tetrahydrofolate => Ammonia + 5,10-Methylenetetrahydrofolate. Glycine + Tetrahydrofolate + NAD+ <=> 5,10-Methylenetetrahydrofolate + Ammonia + CO2 + NADH + H+ (R01221, EC 1.4.1.27). Catalysed by glycine cleavage system P protein (glycine dehydrogenase) subunit 1: Plano_1338; glycine cleavage system P protein (glycine dehydrogenase) subunit 2: Plano_1339; dihydrolipoyl dehydrogenase: Plano_1366, Plano_2022; glycine cleavage system T protein (aminomethyltransferase): Plano_1337; glycine cleavage system H protein: Plano_0929.

Serine biosynthesis, glycerate-3P => serine (module M00020, partly present)
1. 3-Phospho-D-glycerate <=> 3-Phosphonooxypyruvate. 3-Phospho-D-glycerate + NAD+ <=> 3-Phosphonooxypyruvate + NADH + H+ (R01513, EC 1.1.1.95). Catalysed by D-3-phosphoglycerate dehydrogenase / 2-oxoglutarate reductase: Plano_2575, Plano_2692.
2. 3-Phosphonooxypyruvate <=> O-Phospho-L-serine. Reaction R04173. No gene is listed for this step.
3. O-Phospho-L-serine => L-Serine. O-Phospho-L-serine + H2O <=> L-Serine + Orthophosphate (R00582, EC 3.1.3.3). Catalysed by phosphoserine phosphatase: Plano_2574.

Further reactions
* Glycine <=> L-Serine. 5,10-Methylenetetrahydrofolate + Glycine + H2O <=> Tetrahydrofolate + L-Serine (R00945, EC 2.1.2.1). Catalysed by glycine hydroxymethyltransferase: Plano_2404.
* L-Serine => Pyruvate. L-Serine <=> Pyruvate + Ammonia (R00220, EC 4.3.1.17, 4.3.1.19). Catalysed by L-serine dehydratase: Plano_1926, Plano_1927; threonine dehydratase: Plano_1411, Plano_0272.
* L-Cystathionine <=> L-Cysteine. L-Cystathionine + H2O <=> L-Cysteine + Ammonia + 2-Oxobutanoate (R01001, EC 4.4.1.1). Catalysed by cystathionine gamma-lyase / homocysteine desulfhydrase: Plano_2471.
* Glycine <=> L-2-Amino-3-oxobutanoic acid. Acetyl-CoA + Glycine <=> CoA + L-2-Amino-3-oxobutanoic acid (R00371, EC 2.3.1.29). Catalysed by glycine C-acetyltransferase: Plano_2469.
* L-Threonine => 2-Oxobutanoate. L-Threonine <=> 2-Oxobutanoate + Ammonia (R00996, EC 4.3.1.19). Catalysed by threonine dehydratase: Plano_1411, Plano_0272.
* D-Serine <=> Pyruvate. D-Serine <=> Pyruvate + Ammonia (R00221, EC 4.3.1.18). Catalysed by D-serine dehydratase: Plano_1947.
* L-Serine => Phosphatidylserine. CDP-diacylglycerol + L-Serine <=> CMP + Phosphatidylserine (R01800, EC 2.7.8.8). Catalysed by CDP-diacylglycerol---serine O-phosphatidyltransferase: Plano_1247.
* L-Serine => L-Tryptophan. L-Serine + Indoleglycerol phosphate <=> L-Tryptophan + D-Glyceraldehyde 3-phosphate + H2O (R02722, EC 4.2.1.20). Catalysed by tryptophan synthase alpha chain: Plano_0373; tryptophan synthase beta chain: Plano_0372.
* D-Glycerate => 2-Phospho-D-glycerate. D-Glycerate + ATP <=> 2-Phospho-D-glycerate + ADP (R08572, EC 2.7.1.165). Catalysed by glycerate 2-kinase: Plano_0609.
* 2-Phospho-D-glycerate <=> 3-Phospho-D-glycerate (R01518, EC 5.4.2.11, 5.4.2.12). Catalysed by 2,3-bisphosphoglycerate-dependent phosphoglycerate mutase: Plano_2601; 2,3-bisphosphoglycerate-independent phosphoglycerate mutase: Plano_0912; 2,3-bisphosphoglycerate-dependent phosphoglycerate mutase: Plano_2936.

Compounds on the reference map, across all species
CO2; Ammonia; Pyruvate; Glycine; Glyoxylate; L-Aspartate; L-Serine; L-Tryptophan; L-Cysteine; Tetrahydrofolate; 2-Oxobutanoate; Choline; 5,10-Methylenetetrahydrofolate; Hydroxypyruvate; L-Threonine; 3-Phospho-D-glycerate; Sarcosine; D-Glycerate; L-Homoserine; Creatine; 5-Aminolevulinate; L-Aspartate 4-semialdehyde; Methylglyoxal; Betaine aldehyde; Guanidinoacetate; 2-Phospho-D-glycerate; Betaine; D-Serine; 1,3-Diaminopropane; O-Phospho-L-serine; N,N-Dimethylglycine; O-Phospho-L-homoserine; [Protein]-S8-aminomethyldihydrolipoyllysine; Aminoacetone; Lipoylprotein; L-Cystathionine; Phosphatidylserine; Dihydrolipoylprotein; 4-Phospho-L-aspartate; (R)-1-Aminopropan-2-ol; 3-Phosphonooxypyruvate; L-2,4-Diaminobutanoate; L-2-Amino-3-oxobutanoic acid; L-Allothreonine; Ectoine; N(gamma)-Acetyldiaminobutyrate; 5-Hydroxyectoine; N(alpha)-Acetyl-L-2,4-diaminobutyrate

Modules complete in this genome
* Threonine biosynthesis, aspartate => homoserine => threonine (M00018)
* Glycine cleavage system (M00621)

Related pathways
* Glycolysis / Gluconeogenesis; Citrate cycle (TCA cycle); Purine metabolism; Alanine, aspartate and glutamate metabolism; Cysteine and methionine metabolism; Valine, leucine and isoleucine biosynthesis; Lysine biosynthesis; Arginine and proline metabolism; Cyanoamino acid metabolism; D-Amino acid metabolism; Glycerophospholipid metabolism; Sphingolipid metabolism; Pyruvate metabolism; Glyoxylate and dicarboxylate metabolism; Propanoate metabolism; Methane metabolism; Porphyrin metabolism; Sulfur metabolism
